filtered-Reactions.tbl (DriesClose/Validation-PaRMMoSaHN): flavin biosynthesis III (fungi)
Organism: an organism or community that the file does not name
10 reactions and 5 genes.

1. GTP 7,8-8,9-dihydrolase (diphosphate-forming) (rxn00300_c0), EC 3.5.4.25
   3 H2O + GTP -> PPi + 3 H+ + Formate + 2,5-Diamino-6-(5'-phosphoribosylamino)-4-pyrimidineone  (cytosol)
   Genes: EABAIN_05610
   KEGG R00425; MetaNetX MNXR100455

2. 2,5-Diamino-6-hydroxy-4-(5-phosphoribosylamino)-pyrimidine 2-aminohydrolase (rxn02475_c0), EC 3.5.4.26
   H2O + H+ + 2,5-Diamino-6-(5'-phosphoribosylamino)-4-pyrimidineone -> NH3 + 5-Amino-6--5-phosphoribosylaminouracil  (cytosol)
   Genes: EABAIN_05600
   KEGG R03459; MetaNetX MNXR97435

3. 2,5-diamino-6-(5-phospho-D-ribitylamino)pyrimidin-4(3H)-one:NAD+ 1'-oxidoreductase (rxn10504_c0), EC 1.1.1.302
   H+ + NADH + 2,5-Diamino-6-(5'-phosphoribosylamino)-4-pyrimidineone <-> NAD + 2,5-diamino-6-ribitylamino-4(3H)-pyrimidinone 5'-phosphate  (cytosol)
   KEGG R09375; MetaNetX MNXR112803

4. 2,5-diamino-6-(5-phospho-D-ribitylamino)pyrimidin-4(3H)-one:NADP+ 1'-oxidoreductase (rxn10505_c0), EC 1.1.1.302
   H+ + NADPH + 2,5-Diamino-6-(5'-phosphoribosylamino)-4-pyrimidineone <-> NADP + 2,5-diamino-6-ribitylamino-4(3H)-pyrimidinone 5'-phosphate  (cytosol)
   KEGG R09376; MetaNetX MNXR112804

5. 2,5-diamino-6-ribitylamino-4(3H)-pyrimidinone 5'-phosphate deaminase (rxn10506_c0), EC 3.5.4.26
   H2O + H+ + 2,5-diamino-6-ribitylamino-4(3H)-pyrimidinone 5'-phosphate -> NH3 + 5-Amino-6--5-phosphoribitylaminouracil  (cytosol)
   Genes: EABAIN_05600
   KEGG R09377; MetaNetX MNXR112805

6. D-ribulose 5-phosphate formate-lyase (L-3,4-dihydroxybutan-2-one 4-phosphate-forming) (rxn05040_c0), EC 4.1.99.12
   D-Ribulose5-phosphate -> H+ + Formate + 3-4-dihydroxy-2-butanone4-phosphate  (cytosol)
   Genes: EABAIN_05610
   KEGG R07281; MetaNetX MNXR97178

7. 5-amino-6-(D-ribitylamino)uracil butanedionetransferase (rxn03080_c0), EC 2.5.1.78
   4--1-D-Ribitylamino-5-aminouracil + 3-4-dihydroxy-2-butanone4-phosphate <-> 2 H2O + Phosphate + H+ + 6-7-Dimethyl-8--1-D-ribityllumazine  (cytosol)
   Genes: EABAIN_05615
   KEGG R04457; MetaNetX MNXR97501

8. 6,7-Dimethyl-8-(1-D-ribityl)lumazine:6,7-dimethyl-8-(1-D-ribityl)lumazine 2,3-butanediyltransferase (rxn00048_c0), EC 2.5.1.9
   H+ + 2 6-7-Dimethyl-8--1-D-ribityllumazine -> Riboflavin + 4--1-D-Ribitylamino-5-aminouracil  (cytosol)
   Genes: EABAIN_05605
   KEGG R00066; MetaNetX MNXR103430

9. ATP:riboflavin 5'-phosphotransferase (rxn00392_c0), EC 2.7.1.26
   Riboflavin + ATP -> H+ + ADP + FMN  (cytosol)
   Genes: EABAIN_06015
   KEGG R00549; MetaNetX MNXR103429

10. ATP:FMN adenylyltransferase (rxn00122_c0), EC 2.7.7.2
   ATP + FMN <-> PPi + FAD  (cytosol)
   Genes: EABAIN_06015
   KEGG R00161; MetaNetX MNXR95501